KBase model GCF_000144405.1: One carbon pool by folate
Organism: Prevotella melaninogenica ATCC 25845
8 reactions and 5 genes.
The model file names no subsystems; reactions are grouped by the subsystem or pathway that their identifiers have in BiGG, VMH, KEGG or MetaCyc, so a group may be only a fragment of its pathway.

reaction | equation | compartment | EC | gene rule | PMID
rxn00910_c0: 5-methyltetrahydrofolate:NADP+ oxidoreductase | NADP + 5-Methyltetrahydrofolate <-> NADPH + H+ + 5-10-Methylenetetrahydrofolate | cytosol | 1.5.1.20 | HMPREF0659_RS02160 | -
rxn00907_c0: 5,10-methylenetetrahydrofolate:NADP+ oxidoreductase | NADP + 5-10-Methylenetetrahydrofolate <-> NADPH + 5-10-Methenyltetrahydrofolate | cytosol | 1.5.1.5 | folD | -
rxn01211_c0: 5,10-Methenyltetrahydrofolate 5-hydrolase(decyclizing) | H2O + 5-10-Methenyltetrahydrofolate <-> H+ + 10-Formyltetrahydrofolate | cytosol | 3.5.4.9 | HMPREF0659_RS08850 or folD | -
rxn00690_c0: Formate:tetrahydrofolate ligase (ADP-forming) | ATP + Formate + Tetrahydrofolate <-> ADP + Phosphate + 10-Formyltetrahydrofolate | cytosol | 6.3.4.3 | HMPREF0659_RS08850 | -
rxn04954_c0: 5-methyltetrahydrofolate:NAD+ oxidoreductase | NAD + 5-Methyltetrahydrofolate <-> NADH + H+ + 5-10-Methylenetetrahydrofolate | cytosol | 1.5.1.20 | HMPREF0659_RS02160 | -
rxn01653_c0: 5-Formyltetrahydrofolate cyclo-ligase (ADP-forming) | ATP + 5-Formyltetrahydrofolate -> ADP + Phosphate + 5-10-Methenyltetrahydrofolate | cytosol | 6.3.3.2 | HMPREF0659_RS03270 | -
rxn00686_c0: 5,6,7,8-Tetrahydrofolate:NADP+ oxidoreductase | NADP + Tetrahydrofolate <-> NADPH + H+ + Dihydrofolate | cytosol | 1.5.1.3 | HMPREF0659_RS09110 | -
rxn01602_c0: Dihydrofolate:NADP+ oxidoreductase | NADP + Dihydrofolate <-> NADPH + H+ + Folate | cytosol | 1.5.1.3 | HMPREF0659_RS09110 | -